Cholinephosphotransferase 1 (gene CHPT1, UniProt Q8WUD6, HMDBP02855, locus 12q); also called AAPT1-like protein, Diacylglycerol cholinephosphotransferase 1, hCPT1 (part 2 of 12)

Organism: Homo sapiens

Associated metabolites
DG(22:2(13Z,16Z)/15:0/0:0); DG(22:2(13Z,16Z)/16:0/0:0); DG(22:2(13Z,16Z)/16:1(9Z)/0:0); DG(22:2(13Z,16Z)/18:0/0:0); DG(22:2(13Z,16Z)/18:1(11Z)/0:0); DG(22:2(13Z,16Z)/18:1(9Z)/0:0); DG(22:2(13Z,16Z)/18:2(9Z,12Z)/0:0); DG(22:2(13Z,16Z)/18:3(6Z,9Z,12Z)/0:0); DG(22:2(13Z,16Z)/18:3(9Z,12Z,15Z)/0:0); DG(22:2(13Z,16Z)/18:4(6Z,9Z,12Z,15Z)/0:0); DG(22:2(13Z,16Z)/20:0/0:0); DG(22:2(13Z,16Z)/20:1(11Z)/0:0); DG(22:2(13Z,16Z)/20:2(11Z,14Z)/0:0); DG(22:2(13Z,16Z)/20:3(5Z,8Z,11Z)/0:0); DG(22:2(13Z,16Z)/20:3(8Z,11Z,14Z)/0:0); DG(22:2(13Z,16Z)/20:4(5Z,8Z,11Z,14Z)/0:0); DG(22:2(13Z,16Z)/20:4(8Z,11Z,14Z,17Z)/0:0); DG(22:2(13Z,16Z)/20:5(5Z,8Z,11Z,14Z,17Z)/0:0); DG(22:2(13Z,16Z)/22:0/0:0); DG(22:2(13Z,16Z)/22:1(13Z)/0:0); DG(22:2(13Z,16Z)/22:2(13Z,16Z)/0:0); DG(22:2(13Z,16Z)/22:4(7Z,10Z,13Z,16Z)/0:0); DG(22:2(13Z,16Z)/22:5(4Z,7Z,10Z,13Z,16Z)/0:0); DG(22:2(13Z,16Z)/22:5(7Z,10Z,13Z,16Z,19Z)/0:0); DG(22:2(13Z,16Z)/22:6(4Z,7Z,10Z,13Z,16Z,19Z)/0:0); DG(22:2(13Z,16Z)/24:0/0:0); DG(22:2(13Z,16Z)/24:1(15Z)/0:0); DG(22:4(7Z,10Z,13Z,16Z)/14:0/0:0); DG(22:4(7Z,10Z,13Z,16Z)/14:1(9Z)/0:0); DG(22:4(7Z,10Z,13Z,16Z)/15:0/0:0); DG(22:4(7Z,10Z,13Z,16Z)/16:0/0:0); DG(22:4(7Z,10Z,13Z,16Z)/16:1(9Z)/0:0); DG(22:4(7Z,10Z,13Z,16Z)/18:0/0:0); DG(22:4(7Z,10Z,13Z,16Z)/18:1(11Z)/0:0); DG(22:4(7Z,10Z,13Z,16Z)/18:1(9Z)/0:0); DG(22:4(7Z,10Z,13Z,16Z)/18:2(9Z,12Z)/0:0); DG(22:4(7Z,10Z,13Z,16Z)/18:3(6Z,9Z,12Z)/0:0); DG(22:4(7Z,10Z,13Z,16Z)/18:3(9Z,12Z,15Z)/0:0); DG(22:4(7Z,10Z,13Z,16Z)/18:4(6Z,9Z,12Z,15Z)/0:0); DG(22:4(7Z,10Z,13Z,16Z)/20:0/0:0); DG(22:4(7Z,10Z,13Z,16Z)/20:1(11Z)/0:0); DG(22:4(7Z,10Z,13Z,16Z)/20:2(11Z,14Z)/0:0); DG(22:4(7Z,10Z,13Z,16Z)/20:3(5Z,8Z,11Z)/0:0); DG(22:4(7Z,10Z,13Z,16Z)/20:3(8Z,11Z,14Z)/0:0); DG(22:4(7Z,10Z,13Z,16Z)/20:4(5Z,8Z,11Z,14Z)/0:0); DG(22:4(7Z,10Z,13Z,16Z)/20:4(8Z,11Z,14Z,17Z)/0:0); DG(22:4(7Z,10Z,13Z,16Z)/20:5(5Z,8Z,11Z,14Z,17Z)/0:0); DG(22:4(7Z,10Z,13Z,16Z)/22:0/0:0); DG(22:4(7Z,10Z,13Z,16Z)/22:1(13Z)/0:0); DG(22:4(7Z,10Z,13Z,16Z)/22:2(13Z,16Z)/0:0); DG(22:4(7Z,10Z,13Z,16Z)/22:4(7Z,10Z,13Z,16Z)/0:0); DG(22:4(7Z,10Z,13Z,16Z)/22:5(4Z,7Z,10Z,13Z,16Z)/0:0); DG(22:4(7Z,10Z,13Z,16Z)/22:5(7Z,10Z,13Z,16Z,19Z)/0:0); DG(22:4(7Z,10Z,13Z,16Z)/22:6(4Z,7Z,10Z,13Z,16Z,19Z)/0:0); DG(22:4(7Z,10Z,13Z,16Z)/24:0/0:0); DG(22:4(7Z,10Z,13Z,16Z)/24:1(15Z)/0:0); DG(22:5(4Z,7Z,10Z,13Z,16Z)/14:0/0:0); DG(22:5(4Z,7Z,10Z,13Z,16Z)/14:1(9Z)/0:0); DG(22:5(4Z,7Z,10Z,13Z,16Z)/15:0/0:0); DG(22:5(4Z,7Z,10Z,13Z,16Z)/16:0/0:0); DG(22:5(4Z,7Z,10Z,13Z,16Z)/16:1(9Z)/0:0); DG(22:5(4Z,7Z,10Z,13Z,16Z)/18:0/0:0); DG(22:5(4Z,7Z,10Z,13Z,16Z)/18:1(11Z)/0:0); DG(22:5(4Z,7Z,10Z,13Z,16Z)/18:1(9Z)/0:0); DG(22:5(4Z,7Z,10Z,13Z,16Z)/18:2(9Z,12Z)/0:0); DG(22:5(4Z,7Z,10Z,13Z,16Z)/18:3(6Z,9Z,12Z)/0:0); DG(22:5(4Z,7Z,10Z,13Z,16Z)/18:3(9Z,12Z,15Z)/0:0); DG(22:5(4Z,7Z,10Z,13Z,16Z)/18:4(6Z,9Z,12Z,15Z)/0:0); DG(22:5(4Z,7Z,10Z,13Z,16Z)/20:0/0:0); DG(22:5(4Z,7Z,10Z,13Z,16Z)/20:1(11Z)/0:0); DG(22:5(4Z,7Z,10Z,13Z,16Z)/20:2(11Z,14Z)/0:0); DG(22:5(4Z,7Z,10Z,13Z,16Z)/20:3(5Z,8Z,11Z)/0:0); DG(22:5(4Z,7Z,10Z,13Z,16Z)/20:3(8Z,11Z,14Z)/0:0); DG(22:5(4Z,7Z,10Z,13Z,16Z)/20:4(5Z,8Z,11Z,14Z)/0:0); DG(22:5(4Z,7Z,10Z,13Z,16Z)/20:4(8Z,11Z,14Z,17Z)/0:0); DG(22:5(4Z,7Z,10Z,13Z,16Z)/20:5(5Z,8Z,11Z,14Z,17Z)/0:0); DG(22:5(4Z,7Z,10Z,13Z,16Z)/22:0/0:0); DG(22:5(4Z,7Z,10Z,13Z,16Z)/22:1(13Z)/0:0); DG(22:5(4Z,7Z,10Z,13Z,16Z)/22:2(13Z,16Z)/0:0); DG(22:5(4Z,7Z,10Z,13Z,16Z)/22:4(7Z,10Z,13Z,16Z)/0:0); DG(22:5(4Z,7Z,10Z,13Z,16Z)/22:5(4Z,7Z,10Z,13Z,16Z)/0:0); DG(22:5(4Z,7Z,10Z,13Z,16Z)/22:5(7Z,10Z,13Z,16Z,19Z)/0:0); DG(22:5(4Z,7Z,10Z,13Z,16Z)/22:6(4Z,7Z,10Z,13Z,16Z,19Z)/0:0); DG(22:5(4Z,7Z,10Z,13Z,16Z)/24:0/0:0); DG(22:5(4Z,7Z,10Z,13Z,16Z)/24:1(15Z)/0:0); DG(22:5(7Z,10Z,13Z,16Z,19Z)/14:0/0:0); DG(22:5(7Z,10Z,13Z,16Z,19Z)/14:1(9Z)/0:0); DG(22:5(7Z,10Z,13Z,16Z,19Z)/15:0/0:0); DG(22:5(7Z,10Z,13Z,16Z,19Z)/16:0/0:0); DG(22:5(7Z,10Z,13Z,16Z,19Z)/16:1(9Z)/0:0); DG(22:5(7Z,10Z,13Z,16Z,19Z)/18:0/0:0); DG(22:5(7Z,10Z,13Z,16Z,19Z)/18:1(11Z)/0:0); DG(22:5(7Z,10Z,13Z,16Z,19Z)/18:1(9Z)/0:0); DG(22:5(7Z,10Z,13Z,16Z,19Z)/18:2(9Z,12Z)/0:0); DG(22:5(7Z,10Z,13Z,16Z,19Z)/18:3(6Z,9Z,12Z)/0:0); DG(22:5(7Z,10Z,13Z,16Z,19Z)/18:3(9Z,12Z,15Z)/0:0); DG(22:5(7Z,10Z,13Z,16Z,19Z)/18:4(6Z,9Z,12Z,15Z)/0:0); DG(22:5(7Z,10Z,13Z,16Z,19Z)/20:0/0:0); DG(22:5(7Z,10Z,13Z,16Z,19Z)/20:1(11Z)/0:0); DG(22:5(7Z,10Z,13Z,16Z,19Z)/20:2(11Z,14Z)/0:0); DG(22:5(7Z,10Z,13Z,16Z,19Z)/20:3(5Z,8Z,11Z)/0:0); DG(22:5(7Z,10Z,13Z,16Z,19Z)/20:3(8Z,11Z,14Z)/0:0); DG(22:5(7Z,10Z,13Z,16Z,19Z)/20:4(5Z,8Z,11Z,14Z)/0:0); DG(22:5(7Z,10Z,13Z,16Z,19Z)/20:4(8Z,11Z,14Z,17Z)/0:0); DG(22:5(7Z,10Z,13Z,16Z,19Z)/20:5(5Z,8Z,11Z,14Z,17Z)/0:0); DG(22:5(7Z,10Z,13Z,16Z,19Z)/22:0/0:0); DG(22:5(7Z,10Z,13Z,16Z,19Z)/22:1(13Z)/0:0); DG(22:5(7Z,10Z,13Z,16Z,19Z)/22:2(13Z,16Z)/0:0); DG(22:5(7Z,10Z,13Z,16Z,19Z)/22:4(7Z,10Z,13Z,16Z)/0:0); DG(22:5(7Z,10Z,13Z,16Z,19Z)/22:5(4Z,7Z,10Z,13Z,16Z)/0:0); DG(22:5(7Z,10Z,13Z,16Z,19Z)/22:5(7Z,10Z,13Z,16Z,19Z)/0:0); DG(22:5(7Z,10Z,13Z,16Z,19Z)/22:6(4Z,7Z,10Z,13Z,16Z,19Z)/0:0); DG(22:5(7Z,10Z,13Z,16Z,19Z)/24:0/0:0); DG(22:5(7Z,10Z,13Z,16Z,19Z)/24:1(15Z)/0:0); DG(22:6(4Z,7Z,10Z,13Z,16Z,19Z)/14:0/0:0); DG(22:6(4Z,7Z,10Z,13Z,16Z,19Z)/14:1(9Z)/0:0); DG(22:6(4Z,7Z,10Z,13Z,16Z,19Z)/15:0/0:0); DG(22:6(4Z,7Z,10Z,13Z,16Z,19Z)/16:0/0:0); DG(22:6(4Z,7Z,10Z,13Z,16Z,19Z)/16:1(9Z)/0:0); DG(22:6(4Z,7Z,10Z,13Z,16Z,19Z)/18:0/0:0); DG(22:6(4Z,7Z,10Z,13Z,16Z,19Z)/18:1(11Z)/0:0); DG(22:6(4Z,7Z,10Z,13Z,16Z,19Z)/18:1(9Z)/0:0); DG(22:6(4Z,7Z,10Z,13Z,16Z,19Z)/18:2(9Z,12Z)/0:0); DG(22:6(4Z,7Z,10Z,13Z,16Z,19Z)/18:3(6Z,9Z,12Z)/0:0); DG(22:6(4Z,7Z,10Z,13Z,16Z,19Z)/18:3(9Z,12Z,15Z)/0:0); DG(22:6(4Z,7Z,10Z,13Z,16Z,19Z)/18:4(6Z,9Z,12Z,15Z)/0:0); DG(22:6(4Z,7Z,10Z,13Z,16Z,19Z)/20:0/0:0); DG(22:6(4Z,7Z,10Z,13Z,16Z,19Z)/20:1(11Z)/0:0); DG(22:6(4Z,7Z,10Z,13Z,16Z,19Z)/20:2(11Z,14Z)/0:0); DG(22:6(4Z,7Z,10Z,13Z,16Z,19Z)/20:3(5Z,8Z,11Z)/0:0); DG(22:6(4Z,7Z,10Z,13Z,16Z,19Z)/20:3(8Z,11Z,14Z)/0:0); DG(22:6(4Z,7Z,10Z,13Z,16Z,19Z)/20:4(5Z,8Z,11Z,14Z)/0:0); DG(22:6(4Z,7Z,10Z,13Z,16Z,19Z)/20:4(8Z,11Z,14Z,17Z)/0:0); DG(22:6(4Z,7Z,10Z,13Z,16Z,19Z)/20:5(5Z,8Z,11Z,14Z,17Z)/0:0); DG(22:6(4Z,7Z,10Z,13Z,16Z,19Z)/22:0/0:0); DG(22:6(4Z,7Z,10Z,13Z,16Z,19Z)/22:1(13Z)/0:0); DG(22:6(4Z,7Z,10Z,13Z,16Z,19Z)/22:2(13Z,16Z)/0:0); DG(22:6(4Z,7Z,10Z,13Z,16Z,19Z)/22:4(7Z,10Z,13Z,16Z)/0:0); DG(22:6(4Z,7Z,10Z,13Z,16Z,19Z)/22:5(4Z,7Z,10Z,13Z,16Z)/0:0); DG(22:6(4Z,7Z,10Z,13Z,16Z,19Z)/22:5(7Z,10Z,13Z,16Z,19Z)/0:0); DG(22:6(4Z,7Z,10Z,13Z,16Z,19Z)/22:6(4Z,7Z,10Z,13Z,16Z,19Z)/0:0); DG(22:6(4Z,7Z,10Z,13Z,16Z,19Z)/24:0/0:0); DG(22:6(4Z,7Z,10Z,13Z,16Z,19Z)/24:1(15Z)/0:0); DG(24:0/14:0/0:0); DG(24:0/14:1(9Z)/0:0); DG(24:0/15:0/0:0); DG(24:0/16:0/0:0); DG(24:0/16:1(9Z)/0:0); DG(24:0/18:0/0:0); DG(24:0/18:1(11Z)/0:0); DG(24:0/18:1(9Z)/0:0); DG(24:0/18:2(9Z,12Z)/0:0); DG(24:0/18:3(6Z,9Z,12Z)/0:0); DG(24:0/18:3(9Z,12Z,15Z)/0:0); DG(24:0/18:4(6Z,9Z,12Z,15Z)/0:0); DG(24:0/20:0/0:0); DG(24:0/20:1(11Z)/0:0); DG(24:0/20:2(11Z,14Z)/0:0); DG(24:0/20:3(5Z,8Z,11Z)/0:0); DG(24:0/20:3(8Z,11Z,14Z)/0:0); DG(24:0/20:4(5Z,8Z,11Z,14Z)/0:0); DG(24:0/20:4(8Z,11Z,14Z,17Z)/0:0); DG(24:0/20:5(5Z,8Z,11Z,14Z,17Z)/0:0); DG(24:0/22:0/0:0); DG(24:0/22:1(13Z)/0:0); DG(24:0/22:2(13Z,16Z)/0:0); DG(24:0/22:4(7Z,10Z,13Z,16Z)/0:0); DG(24:0/22:5(4Z,7Z,10Z,13Z,16Z)/0:0); DG(24:0/22:5(7Z,10Z,13Z,16Z,19Z)/0:0); DG(24:0/22:6(4Z,7Z,10Z,13Z,16Z,19Z)/0:0); DG(24:0/24:0/0:0); DG(24:0/24:1(15Z)/0:0); DG(24:1(15Z)/14:0/0:0); DG(24:1(15Z)/14:1(9Z)/0:0); DG(24:1(15Z)/15:0/0:0); DG(24:1(15Z)/16:0/0:0); DG(24:1(15Z)/16:1(9Z)/0:0); DG(24:1(15Z)/18:0/0:0); DG(24:1(15Z)/18:1(11Z)/0:0); DG(24:1(15Z)/18:1(9Z)/0:0); DG(24:1(15Z)/18:2(9Z,12Z)/0:0); DG(24:1(15Z)/18:3(6Z,9Z,12Z)/0:0); DG(24:1(15Z)/18:3(9Z,12Z,15Z)/0:0); DG(24:1(15Z)/18:4(6Z,9Z,12Z,15Z)/0:0); DG(24:1(15Z)/20:0/0:0); DG(24:1(15Z)/20:1(11Z)/0:0); DG(24:1(15Z)/20:2(11Z,14Z)/0:0); DG(24:1(15Z)/20:3(5Z,8Z,11Z)/0:0); DG(24:1(15Z)/20:3(8Z,11Z,14Z)/0:0); DG(24:1(15Z)/20:4(5Z,8Z,11Z,14Z)/0:0); DG(24:1(15Z)/20:4(8Z,11Z,14Z,17Z)/0:0); DG(24:1(15Z)/20:5(5Z,8Z,11Z,14Z,17Z)/0:0); DG(24:1(15Z)/22:0/0:0); DG(24:1(15Z)/22:1(13Z)/0:0); DG(24:1(15Z)/22:2(13Z,16Z)/0:0); DG(24:1(15Z)/22:4(7Z,10Z,13Z,16Z)/0:0); DG(24:1(15Z)/22:5(4Z,7Z,10Z,13Z,16Z)/0:0); DG(24:1(15Z)/22:5(7Z,10Z,13Z,16Z,19Z)/0:0); DG(24:1(15Z)/22:6(4Z,7Z,10Z,13Z,16Z,19Z)/0:0); DG(24:1(15Z)/24:0/0:0); DG(24:1(15Z)/24:1(15Z)/0:0); PC(16:0/16:0); PC(18:1(9Z)/18:1(9Z)); PC(14:0/14:0); PC(14:0/14:1(9Z)); PC(14:0/15:0); PC(14:0/16:0); PC(14:0/16:1(9Z)); PC(14:0/18:0); PC(14:0/18:1(11Z)); PC(14:0/18:1(9Z)); PC(14:0/18:2(9Z,12Z)); PC(14:0/18:3(6Z,9Z,12Z)); PC(14:0/18:3(9Z,12Z,15Z)); PC(14:0/18:4(6Z,9Z,12Z,15Z)); PC(14:0/20:0); PC(14:0/20:1(11Z)); PC(14:0/20:2(11Z,14Z)); PC(14:0/20:3(5Z,8Z,11Z)); PC(14:0/20:3(8Z,11Z,14Z)); PC(14:0/20:4(5Z,8Z,11Z,14Z)); PC(14:0/20:4(8Z,11Z,14Z,17Z)); PC(14:0/20:5(5Z,8Z,11Z,14Z,17Z)); PC(14:0/22:0); PC(14:0/22:1(13Z)); PC(14:0/22:2(13Z,16Z)); PC(14:0/22:4(7Z,10Z,13Z,16Z)); PC(14:0/22:5(4Z,7Z,10Z,13Z,16Z)); PC(14:0/22:5(7Z,10Z,13Z,16Z,19Z)); PC(14:0/22:6(4Z,7Z,10Z,13Z,16Z,19Z)); PC(14:0/24:0); PC(14:0/24:1(15Z)); PC(14:0/P-16:0); PC(14:0/P-18:0); PC(14:0/P-18:1(11Z)); PC(14:0/P-18:1(9Z)); PC(14:1(9Z)/14:0); PC(14:1(9Z)/14:1(9Z)); PC(14:1(9Z)/15:0); PC(14:1(9Z)/16:0); PC(14:1(9Z)/16:1(9Z)); PC(14:1(9Z)/18:0); PC(14:1(9Z)/18:1(11Z)); PC(14:1(9Z)/18:1(9Z)); PC(14:1(9Z)/18:2(9Z,12Z)); PC(14:1(9Z)/18:3(6Z,9Z,12Z)); PC(14:1(9Z)/18:3(9Z,12Z,15Z)); PC(14:1(9Z)/18:4(6Z,9Z,12Z,15Z)); PC(14:1(9Z)/20:0); PC(14:1(9Z)/20:1(11Z)); PC(14:1(9Z)/20:2(11Z,14Z)); PC(14:1(9Z)/20:3(5Z,8Z,11Z)); PC(14:1(9Z)/20:3(8Z,11Z,14Z)); PC(14:1(9Z)/20:4(5Z,8Z,11Z,14Z)); PC(14:1(9Z)/20:4(8Z,11Z,14Z,17Z)); PC(14:1(9Z)/20:5(5Z,8Z,11Z,14Z,17Z)); PC(14:1(9Z)/22:0); PC(14:1(9Z)/22:1(13Z)); PC(14:1(9Z)/22:2(13Z,16Z)); PC(14:1(9Z)/22:4(7Z,10Z,13Z,16Z)); PC(14:1(9Z)/22:5(4Z,7Z,10Z,13Z,16Z)); PC(14:1(9Z)/22:5(7Z,10Z,13Z,16Z,19Z)); PC(14:1(9Z)/22:6(4Z,7Z,10Z,13Z,16Z,19Z)); PC(14:1(9Z)/24:0); PC(14:1(9Z)/24:1(15Z)); PC(14:1(9Z)/P-16:0); PC(14:1(9Z)/P-18:0); PC(14:1(9Z)/P-18:1(11Z)); PC(14:1(9Z)/P-18:1(9Z)); PC(15:0/14:0); PC(15:0/14:1(9Z)); PC(15:0/15:0); PC(15:0/16:0); PC(15:0/16:1(9Z)); PC(15:0/18:0); PC(15:0/18:1(11Z)); PC(15:0/18:1(9Z)); PC(15:0/18:2(9Z,12Z)); PC(15:0/18:3(6Z,9Z,12Z)); PC(15:0/18:3(9Z,12Z,15Z)); PC(15:0/18:4(6Z,9Z,12Z,15Z)); PC(15:0/20:0); PC(15:0/20:1(11Z)); PC(15:0/20:2(11Z,14Z)); PC(15:0/20:3(5Z,8Z,11Z)); PC(15:0/20:3(8Z,11Z,14Z)); PC(15:0/20:4(5Z,8Z,11Z,14Z)); PC(15:0/20:4(8Z,11Z,14Z,17Z)); PC(15:0/20:5(5Z,8Z,11Z,14Z,17Z)); PC(15:0/22:1(13Z)); PC(15:0/22:0); PC(15:0/22:2(13Z,16Z)); PC(15:0/22:4(7Z,10Z,13Z,16Z)); PC(15:0/22:5(4Z,7Z,10Z,13Z,16Z)); PC(15:0/22:5(7Z,10Z,13Z,16Z,19Z)); PC(15:0/22:6(4Z,7Z,10Z,13Z,16Z,19Z)); PC(15:0/24:0); PC(15:0/24:1(15Z)); PC(15:0/P-16:0); PC(15:0/P-18:0); PC(15:0/P-18:1(11Z)); PC(15:0/P-18:1(9Z)); PC(16:0/14:0); PC(16:0/14:1(9Z)); PC(16:0/15:0); PC(16:0/16:1(9Z)); PC(16:0/18:0); PC(16:0/18:1(11Z)); PC(16:0/18:1(9Z)); PC(16:0/18:2(9Z,12Z)); PC(16:0/18:3(6Z,9Z,12Z)); PC(16:0/18:3(9Z,12Z,15Z)); PC(16:0/18:4(6Z,9Z,12Z,15Z)); PC(16:0/20:0); PC(16:0/20:1(11Z)); PC(16:0/20:2(11Z,14Z)); PC(16:0/20:3(5Z,8Z,11Z)); PC(16:0/20:3(8Z,11Z,14Z)); PC(16:0/20:4(5Z,8Z,11Z,14Z)); PC(16:0/20:4(8Z,11Z,14Z,17Z)); PC(16:0/20:5(5Z,8Z,11Z,14Z,17Z)); PC(16:0/22:0); PC(16:0/22:1(13Z)); PC(16:0/22:2(13Z,16Z)); PC(16:0/22:4(7Z,10Z,13Z,16Z)); PC(16:0/22:5(4Z,7Z,10Z,13Z,16Z)); PC(16:0/22:5(7Z,10Z,13Z,16Z,19Z)); PC(16:0/22:6(4Z,7Z,10Z,13Z,16Z,19Z)); PC(16:0/24:0); PC(16:0/24:1(15Z)); PC(16:0/P-16:0); PC(16:0/P-18:0); PC(16:0/P-18:1(11Z)); PC(16:0/P-18:1(9Z)); PC(16:1(9Z)/14:0); PC(16:1(9Z)/14:1(9Z)); PC(16:1(9Z)/15:0); PC(16:1(9Z)/16:0); PC(16:1(9Z)/16:1(9Z)); PC(16:1(9Z)/18:0); PC(16:1(9Z)/18:1(11Z)); PC(16:1(9Z)/18:1(9Z)); PC(16:1(9Z)/18:2(9Z,12Z)); PC(16:1(9Z)/18:3(6Z,9Z,12Z)); PC(16:1(9Z)/18:3(9Z,12Z,15Z)); PC(16:1(9Z)/18:4(6Z,9Z,12Z,15Z)); PC(16:1(9Z)/20:0); PC(16:1(9Z)/20:1(11Z)); PC(16:1(9Z)/20:2(11Z,14Z)); PC(16:1(9Z)/20:3(5Z,8Z,11Z)); PC(16:1(9Z)/20:3(8Z,11Z,14Z)); PC(16:1(9Z)/20:4(5Z,8Z,11Z,14Z)); PC(16:1(9Z)/20:4(8Z,11Z,14Z,17Z)); PC(16:1(9Z)/20:5(5Z,8Z,11Z,14Z,17Z)); PC(16:1(9Z)/22:0); PC(16:1(9Z)/22:1(13Z)); PC(16:1(9Z)/22:2(13Z,16Z)); PC(16:1(9Z)/22:4(7Z,10Z,13Z,16Z)); PC(16:1(9Z)/22:5(4Z,7Z,10Z,13Z,16Z)); PC(16:1(9Z)/22:6(4Z,7Z,10Z,13Z,16Z,19Z)); PC(16:1(9Z)/22:5(7Z,10Z,13Z,16Z,19Z)); PC(16:1(9Z)/24:0); PC(16:1(9Z)/24:1(15Z)); PC(16:1(9Z)/P-16:0); PC(16:1(9Z)/P-18:0); PC(16:1(9Z)/P-18:1(11Z)); PC(16:1(9Z)/P-18:1(9Z)); PC(18:0/14:0); PC(18:0/14:1(9Z)); PC(18:0/15:0); PC(18:0/16:0); PC(18:0/16:1(9Z)); PC(18:0/18:0); PC(18:0/18:1(11Z)); PC(18:0/18:1(9Z)); PC(18:0/18:2(9Z,12Z)); PC(18:0/18:3(6Z,9Z,12Z)); PC(18:0/18:3(9Z,12Z,15Z)); PC(18:0/18:4(6Z,9Z,12Z,15Z)); PC(18:0/20:0); PC(18:0/20:1(11Z)); PC(18:0/20:2(11Z,14Z)); PC(18:0/20:3(5Z,8Z,11Z)); PC(18:0/20:3(8Z,11Z,14Z)); PC(18:0/20:4(5Z,8Z,11Z,14Z)); PC(18:0/20:4(8Z,11Z,14Z,17Z)); PC(18:0/20:5(5Z,8Z,11Z,14Z,17Z)); PC(18:0/22:0); PC(18:0/22:1(13Z)); PC(18:0/22:2(13Z,16Z)); PC(18:0/22:4(7Z,10Z,13Z,16Z)); PC(18:0/22:5(4Z,7Z,10Z,13Z,16Z)); PC(18:0/22:5(7Z,10Z,13Z,16Z,19Z)); PC(18:0/22:6(4Z,7Z,10Z,13Z,16Z,19Z)); PC(18:0/24:0); PC(18:0/24:1(15Z)); PC(18:0/P-16:0); PC(18:0/P-18:0); PC(18:0/P-18:1(11Z)); PC(18:0/P-18:1(9Z)); PC(18:1(11Z)/14:0); PC(18:1(11Z)/14:1(9Z)); PC(18:1(11Z)/15:0); PC(18:1(11Z)/16:0); PC(18:1(11Z)/16:1(9Z)); PC(18:1(11Z)/18:0); PC(18:1(11Z)/18:1(11Z)); PC(18:1(11Z)/18:1(9Z)); PC(18:1(11Z)/18:2(9Z,12Z)); PC(18:1(11Z)/18:3(6Z,9Z,12Z)); PC(18:1(11Z)/18:3(9Z,12Z,15Z)); PC(18:1(11Z)/18:4(6Z,9Z,12Z,15Z)); PC(18:1(11Z)/20:0); PC(18:1(11Z)/20:1(11Z)); PC(18:1(11Z)/20:2(11Z,14Z)); PC(18:1(11Z)/20:3(5Z,8Z,11Z)); PC(18:1(11Z)/20:3(8Z,11Z,14Z)); PC(18:1(11Z)/20:4(5Z,8Z,11Z,14Z)); PC(18:1(11Z)/20:4(8Z,11Z,14Z,17Z)); PC(18:1(11Z)/20:5(5Z,8Z,11Z,14Z,17Z)); PC(18:1(11Z)/22:0); PC(18:1(11Z)/22:1(13Z)); PC(18:1(11Z)/22:2(13Z,16Z)); PC(18:1(11Z)/22:4(7Z,10Z,13Z,16Z)); PC(18:1(11Z)/22:5(4Z,7Z,10Z,13Z,16Z)); PC(18:1(11Z)/22:5(7Z,10Z,13Z,16Z,19Z)); PC(18:1(11Z)/22:6(4Z,7Z,10Z,13Z,16Z,19Z)); PC(18:1(11Z)/24:0); PC(18:1(11Z)/24:1(15Z)); PC(18:1(11Z)/P-16:0); PC(18:1(11Z)/P-18:0); PC(18:1(11Z)/P-18:1(11Z)); PC(18:1(11Z)/P-18:1(9Z)); PC(18:1(9Z)/14:0); PC(18:1(9Z)/14:1(9Z)); PC(18:1(9Z)/15:0); PC(18:1(9Z)/16:0); PC(18:1(9Z)/16:1(9Z)); PC(18:1(9Z)/18:0); PC(18:1(9Z)/18:1(11Z)); PC(18:1(9Z)/18:2(9Z,12Z)); PC(18:1(9Z)/18:3(6Z,9Z,12Z)); PC(18:1(9Z)/18:3(9Z,12Z,15Z)); PC(18:1(9Z)/18:4(6Z,9Z,12Z,15Z)); PC(18:1(9Z)/20:0); PC(18:1(9Z)/20:1(11Z)); PC(18:1(9Z)/20:2(11Z,14Z)); PC(18:1(9Z)/20:3(5Z,8Z,11Z)); PC(18:1(9Z)/20:3(8Z,11Z,14Z)); PC(18:1(9Z)/20:4(5Z,8Z,11Z,14Z)); PC(18:1(9Z)/20:4(8Z,11Z,14Z,17Z)); PC(18:1(9Z)/20:5(5Z,8Z,11Z,14Z,17Z)); PC(18:1(9Z)/22:0); PC(18:1(9Z)/22:1(13Z)); PC(18:1(9Z)/22:2(13Z,16Z)); PC(18:1(9Z)/22:4(7Z,10Z,13Z,16Z)); PC(18:1(9Z)/22:5(4Z,7Z,10Z,13Z,16Z)); PC(18:1(9Z)/22:5(7Z,10Z,13Z,16Z,19Z)); PC(18:1(9Z)/22:6(4Z,7Z,10Z,13Z,16Z,19Z)); PC(18:1(9Z)/24:0); PC(18:1(9Z)/24:1(15Z)); PC(18:1(9Z)/P-16:0); PC(18:1(9Z)/P-18:0); PC(18:1(9Z)/P-18:1(11Z)); PC(18:1(9Z)/P-18:1(9Z)); PC(18:2(9Z,12Z)/14:0); PC(18:2(9Z,12Z)/14:1(9Z)); PC(18:2(9Z,12Z)/15:0); PC(18:2(9Z,12Z)/16:0); PC(18:2(9Z,12Z)/16:1(9Z)); PC(18:2(9Z,12Z)/18:0); PC(18:2(9Z,12Z)/18:1(11Z)); PC(18:2(9Z,12Z)/18:1(9Z)); PC(18:2(9Z,12Z)/18:2(9Z,12Z)); PC(18:2(9Z,12Z)/20:3(5Z,8Z,11Z)); PC(18:2(9Z,12Z)/18:3(6Z,9Z,12Z)); PC(18:2(9Z,12Z)/18:3(9Z,12Z,15Z)); PC(18:2(9Z,12Z)/18:4(6Z,9Z,12Z,15Z)); PC(18:2(9Z,12Z)/20:0); PC(18:2(9Z,12Z)/20:1(11Z)); PC(18:2(9Z,12Z)/20:2(11Z,14Z)); PC(18:2(9Z,12Z)/20:3(8Z,11Z,14Z)); PC(18:2(9Z,12Z)/20:4(5Z,8Z,11Z,14Z)); PC(18:2(9Z,12Z)/20:4(8Z,11Z,14Z,17Z)); PC(18:2(9Z,12Z)/20:5(5Z,8Z,11Z,14Z,17Z)); PC(18:2(9Z,12Z)/22:0); PC(18:2(9Z,12Z)/22:1(13Z)); PC(18:2(9Z,12Z)/22:2(13Z,16Z)); PC(18:2(9Z,12Z)/22:4(7Z,10Z,13Z,16Z)); PC(18:2(9Z,12Z)/22:5(4Z,7Z,10Z,13Z,16Z)); PC(18:2(9Z,12Z)/22:5(7Z,10Z,13Z,16Z,19Z)); PC(18:2(9Z,12Z)/22:6(4Z,7Z,10Z,13Z,16Z,19Z)); PC(18:2(9Z,12Z)/24:0); PC(18:2(9Z,12Z)/24:1(15Z)); PC(18:2(9Z,12Z)/P-16:0); PC(18:2(9Z,12Z)/P-18:0); PC(18:2(9Z,12Z)/P-18:1(11Z)); PC(18:2(9Z,12Z)/P-18:1(9Z)); PC(18:3(6Z,9Z,12Z)/14:0); PC(18:3(6Z,9Z,12Z)/14:1(9Z)); PC(18:3(6Z,9Z,12Z)/15:0); PC(18:3(6Z,9Z,12Z)/16:0); PC(18:3(6Z,9Z,12Z)/16:1(9Z)); PC(18:3(6Z,9Z,12Z)/18:0); PC(18:3(6Z,9Z,12Z)/18:1(11Z)); PC(18:3(6Z,9Z,12Z)/18:1(9Z)); PC(18:3(6Z,9Z,12Z)/18:2(9Z,12Z)); PC(18:3(6Z,9Z,12Z)/18:3(6Z,9Z,12Z)); PC(18:3(6Z,9Z,12Z)/18:3(9Z,12Z,15Z)); PC(18:3(6Z,9Z,12Z)/18:4(6Z,9Z,12Z,15Z)); PC(18:3(6Z,9Z,12Z)/20:0); PC(18:3(6Z,9Z,12Z)/20:1(11Z)); PC(18:3(6Z,9Z,12Z)/20:2(11Z,14Z)); PC(18:3(6Z,9Z,12Z)/20:3(5Z,8Z,11Z)); PC(18:3(6Z,9Z,12Z)/20:3(8Z,11Z,14Z)); PC(18:3(6Z,9Z,12Z)/20:4(5Z,8Z,11Z,14Z)); PC(18:3(6Z,9Z,12Z)/20:4(8Z,11Z,14Z,17Z)); PC(18:3(6Z,9Z,12Z)/20:5(5Z,8Z,11Z,14Z,17Z)); PC(18:3(6Z,9Z,12Z)/22:0); PC(18:3(6Z,9Z,12Z)/22:1(13Z)); PC(18:3(6Z,9Z,12Z)/22:2(13Z,16Z)); PC(18:3(6Z,9Z,12Z)/22:4(7Z,10Z,13Z,16Z)); PC(18:3(6Z,9Z,12Z)/22:5(4Z,7Z,10Z,13Z,16Z)); PC(18:3(6Z,9Z,12Z)/22:5(7Z,10Z,13Z,16Z,19Z)); PC(18:3(6Z,9Z,12Z)/22:6(4Z,7Z,10Z,13Z,16Z,19Z)); PC(18:3(6Z,9Z,12Z)/24:0); PC(18:3(6Z,9Z,12Z)/24:1(15Z)); PC(18:3(6Z,9Z,12Z)/P-16:0); PC(18:3(6Z,9Z,12Z)/P-18:0); PC(18:3(6Z,9Z,12Z)/P-18:1(11Z)); PC(18:3(6Z,9Z,12Z)/P-18:1(9Z)); PC(18:3(9Z,12Z,15Z)/14:0); PC(18:3(9Z,12Z,15Z)/14:1(9Z)); PC(18:3(9Z,12Z,15Z)/15:0); PC(18:3(9Z,12Z,15Z)/16:0); PC(18:3(9Z,12Z,15Z)/16:1(9Z)); PC(18:3(9Z,12Z,15Z)/18:0); PC(18:3(9Z,12Z,15Z)/18:1(11Z)); PC(18:3(9Z,12Z,15Z)/18:1(9Z)); PC(18:3(9Z,12Z,15Z)/18:2(9Z,12Z)); PC(18:3(9Z,12Z,15Z)/18:3(6Z,9Z,12Z)); PC(18:3(9Z,12Z,15Z)/18:3(9Z,12Z,15Z)); PC(18:3(9Z,12Z,15Z)/18:4(6Z,9Z,12Z,15Z)); PC(18:3(9Z,12Z,15Z)/20:0); PC(18:3(9Z,12Z,15Z)/20:1(11Z)); PC(18:3(9Z,12Z,15Z)/20:2(11Z,14Z)); PC(18:3(9Z,12Z,15Z)/20:3(5Z,8Z,11Z)); PC(18:3(9Z,12Z,15Z)/20:3(8Z,11Z,14Z)); PC(18:3(9Z,12Z,15Z)/20:4(5Z,8Z,11Z,14Z)); PC(18:3(9Z,12Z,15Z)/20:4(8Z,11Z,14Z,17Z)); PC(18:3(9Z,12Z,15Z)/20:5(5Z,8Z,11Z,14Z,17Z)); PC(18:3(9Z,12Z,15Z)/22:0); PC(18:3(9Z,12Z,15Z)/22:1(13Z)); PC(18:3(9Z,12Z,15Z)/22:2(13Z,16Z)); PC(18:3(9Z,12Z,15Z)/22:4(7Z,10Z,13Z,16Z)); PC(18:3(9Z,12Z,15Z)/22:5(4Z,7Z,10Z,13Z,16Z)); PC(18:3(9Z,12Z,15Z)/22:5(7Z,10Z,13Z,16Z,19Z)); PC(18:3(9Z,12Z,15Z)/22:6(4Z,7Z,10Z,13Z,16Z,19Z)); PC(18:3(9Z,12Z,15Z)/24:0); PC(18:3(9Z,12Z,15Z)/24:1(15Z)); PC(18:3(9Z,12Z,15Z)/P-16:0); PC(18:3(9Z,12Z,15Z)/P-18:0); PC(18:3(9Z,12Z,15Z)/P-18:1(11Z)); PC(18:3(9Z,12Z,15Z)/P-18:1(9Z)); PC(18:4(6Z,9Z,12Z,15Z)/14:0); PC(18:4(6Z,9Z,12Z,15Z)/14:1(9Z)); PC(18:4(6Z,9Z,12Z,15Z)/15:0); PC(18:4(6Z,9Z,12Z,15Z)/16:0); PC(18:4(6Z,9Z,12Z,15Z)/16:1(9Z)); PC(18:4(6Z,9Z,12Z,15Z)/18:0); PC(18:4(6Z,9Z,12Z,15Z)/18:1(11Z)); PC(18:4(6Z,9Z,12Z,15Z)/18:1(9Z)); PC(18:4(6Z,9Z,12Z,15Z)/18:2(9Z,12Z)); PC(18:4(6Z,9Z,12Z,15Z)/18:3(6Z,9Z,12Z)); PC(18:4(6Z,9Z,12Z,15Z)/18:3(9Z,12Z,15Z)); PC(18:4(6Z,9Z,12Z,15Z)/18:4(6Z,9Z,12Z,15Z)); PC(18:4(6Z,9Z,12Z,15Z)/20:0); PC(18:4(6Z,9Z,12Z,15Z)/20:1(11Z)); PC(18:4(6Z,9Z,12Z,15Z)/20:2(11Z,14Z)); PC(18:4(6Z,9Z,12Z,15Z)/20:3(5Z,8Z,11Z)); PC(18:4(6Z,9Z,12Z,15Z)/20:3(8Z,11Z,14Z)); PC(18:4(6Z,9Z,12Z,15Z)/20:4(5Z,8Z,11Z,14Z)); PC(18:4(6Z,9Z,12Z,15Z)/20:4(8Z,11Z,14Z,17Z)); PC(18:4(6Z,9Z,12Z,15Z)/20:5(5Z,8Z,11Z,14Z,17Z)); PC(18:4(6Z,9Z,12Z,15Z)/22:0); PC(18:4(6Z,9Z,12Z,15Z)/22:1(13Z)); PC(18:4(6Z,9Z,12Z,15Z)/22:2(13Z,16Z)); PC(18:4(6Z,9Z,12Z,15Z)/22:4(7Z,10Z,13Z,16Z)); PC(18:4(6Z,9Z,12Z,15Z)/22:5(4Z,7Z,10Z,13Z,16Z)); PC(18:4(6Z,9Z,12Z,15Z)/22:5(7Z,10Z,13Z,16Z,19Z)); PC(18:4(6Z,9Z,12Z,15Z)/22:6(4Z,7Z,10Z,13Z,16Z,19Z)); PC(18:4(6Z,9Z,12Z,15Z)/24:0); PC(18:4(6Z,9Z,12Z,15Z)/24:1(15Z)); PC(18:4(6Z,9Z,12Z,15Z)/P-16:0); PC(18:4(6Z,9Z,12Z,15Z)/P-18:0); PC(18:4(6Z,9Z,12Z,15Z)/P-18:1(11Z)); PC(18:4(6Z,9Z,12Z,15Z)/P-18:1(9Z)); PC(20:0/14:0); PC(20:0/14:1(9Z)); PC(20:0/15:0); PC(20:0/16:0); PC(20:0/16:1(9Z)); PC(20:0/18:0); PC(20:0/18:1(11Z)); PC(20:0/18:1(9Z)); PC(20:0/18:2(9Z,12Z)); PC(20:0/18:3(6Z,9Z,12Z)); PC(20:0/18:3(9Z,12Z,15Z)); PC(20:0/18:4(6Z,9Z,12Z,15Z)); PC(20:0/20:0); PC(20:0/20:1(11Z)); PC(20:0/20:2(11Z,14Z)); PC(20:0/20:3(5Z,8Z,11Z)); PC(20:0/20:3(8Z,11Z,14Z)); PC(20:0/20:4(5Z,8Z,11Z,14Z)); PC(20:0/20:4(8Z,11Z,14Z,17Z)); PC(20:0/20:5(5Z,8Z,11Z,14Z,17Z)); PC(20:0/22:0); PC(20:0/22:1(13Z)); PC(20:0/22:2(13Z,16Z)); PC(20:0/22:4(7Z,10Z,13Z,16Z)); PC(20:0/22:5(4Z,7Z,10Z,13Z,16Z)); PC(20:0/22:5(7Z,10Z,13Z,16Z,19Z)); PC(20:0/22:6(4Z,7Z,10Z,13Z,16Z,19Z)); PC(20:0/24:0); PC(20:0/24:1(15Z)); PC(20:0/P-16:0); PC(20:0/P-18:0); PC(20:0/P-18:1(11Z)); PC(20:0/P-18:1(9Z)); PC(20:1(11Z)/14:0); PC(20:1(11Z)/14:1(9Z)); PC(20:1(11Z)/15:0); PC(20:1(11Z)/16:0); PC(20:1(11Z)/16:1(9Z)); PC(20:1(11Z)/18:0); PC(20:1(11Z)/18:1(11Z)); PC(20:1(11Z)/18:1(9Z)); PC(20:1(11Z)/18:2(9Z,12Z)); PC(20:1(11Z)/18:3(6Z,9Z,12Z)); PC(20:1(11Z)/18:3(9Z,12Z,15Z)); PC(20:1(11Z)/18:4(6Z,9Z,12Z,15Z)); PC(20:1(11Z)/20:0); PC(20:1(11Z)/20:1(11Z)); PC(20:1(11Z)/20:2(11Z,14Z)); PC(20:1(11Z)/20:3(5Z,8Z,11Z)); PC(20:1(11Z)/20:3(8Z,11Z,14Z)); PC(20:1(11Z)/20:4(5Z,8Z,11Z,14Z)); PC(20:1(11Z)/20:4(8Z,11Z,14Z,17Z)); PC(20:1(11Z)/20:5(5Z,8Z,11Z,14Z,17Z)); PC(20:1(11Z)/22:0); PC(20:1(11Z)/22:1(13Z)); PC(20:1(11Z)/22:2(13Z,16Z)); PC(20:1(11Z)/22:4(7Z,10Z,13Z,16Z)); PC(20:1(11Z)/22:5(4Z,7Z,10Z,13Z,16Z)); PC(20:1(11Z)/22:5(7Z,10Z,13Z,16Z,19Z)); PC(20:1(11Z)/22:6(4Z,7Z,10Z,13Z,16Z,19Z)); PC(20:1(11Z)/24:0); PC(20:1(11Z)/24:1(15Z)); PC(20:1(11Z)/P-16:0); PC(20:1(11Z)/P-18:0); PC(20:1(11Z)/P-18:1(11Z)); PC(20:1(11Z)/P-18:1(9Z)); PC(20:2(11Z,14Z)/14:0); PC(20:2(11Z,14Z)/14:1(9Z)); PC(20:2(11Z,14Z)/15:0); PC(20:2(11Z,14Z)/16:0); PC(20:2(11Z,14Z)/16:1(9Z)); PC(20:2(11Z,14Z)/18:0); PC(20:2(11Z,14Z)/18:1(11Z)); PC(20:2(11Z,14Z)/18:1(9Z)); PC(20:2(11Z,14Z)/18:2(9Z,12Z)); PC(20:2(11Z,14Z)/18:3(6Z,9Z,12Z)); PC(20:2(11Z,14Z)/18:3(9Z,12Z,15Z)); PC(20:2(11Z,14Z)/18:4(6Z,9Z,12Z,15Z)); PC(20:2(11Z,14Z)/20:0); PC(20:2(11Z,14Z)/20:1(11Z)); PC(20:2(11Z,14Z)/20:2(11Z,14Z)); PC(20:2(11Z,14Z)/20:3(5Z,8Z,11Z)); PC(20:2(11Z,14Z)/20:3(8Z,11Z,14Z)); PC(20:2(11Z,14Z)/20:4(5Z,8Z,11Z,14Z)); PC(20:2(11Z,14Z)/20:4(8Z,11Z,14Z,17Z)); PC(20:2(11Z,14Z)/20:5(5Z,8Z,11Z,14Z,17Z)); PC(20:2(11Z,14Z)/22:0); PC(20:2(11Z,14Z)/22:1(13Z)); PC(20:2(11Z,14Z)/22:2(13Z,16Z)); PC(20:2(11Z,14Z)/22:4(7Z,10Z,13Z,16Z)); PC(20:2(11Z,14Z)/22:5(4Z,7Z,10Z,13Z,16Z)); PC(20:2(11Z,14Z)/22:5(7Z,10Z,13Z,16Z,19Z)); PC(20:2(11Z,14Z)/22:6(4Z,7Z,10Z,13Z,16Z,19Z)); PC(20:2(11Z,14Z)/24:0); PC(20:2(11Z,14Z)/24:1(15Z)); PC(20:2(11Z,14Z)/P-16:0); PC(20:2(11Z,14Z)/P-18:0); PC(20:2(11Z,14Z)/P-18:1(11Z)); PC(20:2(11Z,14Z)/P-18:1(9Z)); PC(20:3(5Z,8Z,11Z)/14:0); PC(20:3(5Z,8Z,11Z)/14:1(9Z)); PC(20:3(5Z,8Z,11Z)/15:0); PC(20:3(5Z,8Z,11Z)/16:0); PC(20:3(5Z,8Z,11Z)/16:1(9Z)); PC(20:3(5Z,8Z,11Z)/18:0); PC(20:3(5Z,8Z,11Z)/18:1(11Z)); PC(20:3(5Z,8Z,11Z)/18:1(9Z)); PC(20:3(5Z,8Z,11Z)/18:2(9Z,12Z)); PC(20:3(5Z,8Z,11Z)/18:3(6Z,9Z,12Z)); PC(20:3(5Z,8Z,11Z)/18:3(9Z,12Z,15Z)); PC(20:3(5Z,8Z,11Z)/18:4(6Z,9Z,12Z,15Z)); PC(20:3(5Z,8Z,11Z)/20:0); PC(20:3(5Z,8Z,11Z)/20:1(11Z)); PC(20:3(5Z,8Z,11Z)/20:2(11Z,14Z)); PC(20:3(5Z,8Z,11Z)/20:3(5Z,8Z,11Z)); PC(20:3(5Z,8Z,11Z)/20:3(8Z,11Z,14Z)); PC(20:3(5Z,8Z,11Z)/20:4(5Z,8Z,11Z,14Z)); PC(20:3(5Z,8Z,11Z)/20:4(8Z,11Z,14Z,17Z)); PC(20:3(5Z,8Z,11Z)/20:5(5Z,8Z,11Z,14Z,17Z)); PC(20:3(5Z,8Z,11Z)/22:0); PC(20:3(5Z,8Z,11Z)/22:1(13Z)); PC(20:3(5Z,8Z,11Z)/22:2(13Z,16Z)); PC(20:3(5Z,8Z,11Z)/22:4(7Z,10Z,13Z,16Z))